KBase model GCF_000146185.1: Inorganic Ion Transport and Metabolism
Organism: Lachnospira eligens ATCC 27750
8 reactions and 13 genes.
The model file names no subsystems; reactions are grouped by the subsystem or pathway that their identifiers have in BiGG, VMH, KEGG or MetaCyc, so a group may be only a fragment of its pathway.

1. Cadmium-translocating P-type ATPase, EC 3.6.3.3, 3.6.3.46, 3.A.3.-.-
   H2O [cytosol] + ATP [cytosol] + Cd2+ [cytosol] → ADP [cytosol] + Phosphate [cytosol] + H+ [cytosol] + Cd2+ [extracellular space]
   Genes: EUBELI_RS07090 and EUBELI_RS06940 and EUBELI_RS02795

2. iron (II) transport via ABC system
   H2O [cytosol] + ATP [cytosol] + Fe2+ [extracellular space] → ADP [cytosol] + Phosphate [cytosol] + H+ [cytosol] + Fe2+ [cytosol]
   Genes: feoB and feoB

3. phosphate-transporting ATPase, EC 3.6.3.27, 3.A.1.7.-, 7.3.2.1
   H2O [cytosol] + ATP [cytosol] + Phosphate [extracellular space] ⇌ ADP [cytosol] + 2 Phosphate [cytosol] + H+ [cytosol]
   Genes: pstB and pstA and pstC and EUBELI_RS02260

4. sulfate-transporting ATPase, EC 3.6.3.25
   H2O [cytosol] + ATP [cytosol] + Sulfate [extracellular space] → ADP [cytosol] + Phosphate [cytosol] + Sulfate [cytosol] + H+ [cytosol]
   Genes: EUBELI_RS09055 and EUBELI_RS09070 and EUBELI_RS09100 and cysT and cysW

5. Hydrogen sulfide oxidation
   Sulfate + H+ → 2 O2 + H2S  (cytosol)

6. ATP phosphohydrolase (ferric-ion-transporting), EC 3.6.3.30, 7.2.2.e
   H2O [cytosol] + ATP [cytosol] + fe3 [extracellular space] → ADP [cytosol] + Phosphate [cytosol] + H+ [cytosol] + fe3 [cytosol]

7. Mercury (Hg+2) ABC transporter
   H2O [cytosol] + ATP [cytosol] + Hg2+ [cytosol] → ADP [cytosol] + Phosphate [cytosol] + H+ [cytosol] + Hg2+ [extracellular space]
   Genes: EUBELI_RS07090 and EUBELI_RS06940 and EUBELI_RS02795

8. thiosulfate transport via ABC system, EC 3.6.3.25, 7.3.2.d
   H2O [cytosol] + ATP [cytosol] + H2S2O3 [extracellular space] → ADP [cytosol] + Phosphate [cytosol] + H+ [cytosol] + H2S2O3 [cytosol]
   Genes: (EUBELI_RS09100 and EUBELI_RS09070) or EUBELI_RS09055

Genes: EUBELI_RS07090, EUBELI_RS06940, EUBELI_RS02795, feoB, pstB, pstA, pstC, EUBELI_RS02260, EUBELI_RS09055, EUBELI_RS09070, EUBELI_RS09100, cysT, cysW